Cardiolipin Biosynthesis CL(16:1(9Z)/18:2(9Z,12Z)/20:4(5Z,8Z,11Z,14Z)/22:1(13Z)) (SMP0098952, PW099975)

Organism: Drosophila melanogaster
Category: Metabolite Pathway / Metabolic

Description
Cardiolipin (CL) is an important component of the inner mitochondrial membrane where it constitutes about 20% of the total lipid composition. It is essential for the optimal function of numerous enzymes that are involved in mitochondrial energy metabolism (Wikipedia). Cardiolipin biosynthesis occurs mainly in the mitochondria, but there also exists an alternative synthesis route for CDP-diacylglycerol that takes place in the endoplasmic reticulum. This second route may supplement this pathway. All membrane-localized enzymes are coloured dark green in the image. First, dihydroxyacetone phosphate (or glycerone phosphate) from glycolysis is used by the cytosolic enzyme glycerol-3-phosphate dehydrogenase [NAD(+)] to synthesize sn-glycerol 3-phosphate. Second, the mitochondrial outer membrane enzyme glycerol-3-phosphate acyltransferase esterifies an acyl-group to the sn-1 position of sn-glycerol 3-phosphate to form 1-acyl-sn-glycerol 3-phosphate (lysophosphatidic acid or LPA). Third, the enzyme 1-acyl-sn-glycerol-3-phosphate acyltransferase converts LPA into phosphatidic acid (PA or 1,2-diacyl-sn-glycerol 3-phosphate) by esterifying an acyl-group to the sn-2 position of the glycerol backbone. PA is then transferred to the inner mitochondrial membrane to continue cardiolipin synthesis. Fourth, magnesium-dependent phosphatidate cytidylyltransferase catalyzes the conversion of PA into CDP-diacylglycerol. Fifth, CDP-diacylglycerol--glycerol-3-phosphate 3-phosphatidyltransferase synthesizes phosphatidylglycerophosphate (PGP). Sixth, phosphatidylglycerophosphatase and protein-tyrosine phosphatase dephosphorylates PGP to form phosphatidylglycerol (PG). Last, cardiolipin synthase catalyzes the synthesis of cardiolipin by transferring a phosphatidyl group from a second CDP-diacylglycerol to PG. It requires a divalent metal cation cofactor.

Reactions and transport
1. NADH + Dihydroxyacetone phosphate + Hydrogen Ion => NAD + Glycerol 3-phosphate; enzyme: Glycerol-3-phosphate dehydrogenase [NAD(+)], cytoplasmic (Gpdh)
2. Palmitoleyl-CoA + Glycerol 3-phosphate => Coenzyme A + LPA(16:1(9Z)/0:0); enzyme: BcDNA.GH07066 (mino)
3. Linoleoyl-CoA + LPA(16:1(9Z)/0:0) => Coenzyme A + PA(16:1(9Z)/18:2(9Z,12Z)); enzyme: 1-acyl-sn-glycerol-3-phosphate acyltransferase (Agpat1)
4. Transport: PA(16:1(9Z)/18:2(9Z,12Z)) [Mitochondrial Outer Membrane] => PA(16:1(9Z)/18:2(9Z,12Z)) [Mitochondrial Inner Membrane]
5. PA(16:1(9Z)/18:2(9Z,12Z)) + Cytidine triphosphate => Pyrophosphate + CDP-DG(16:1(9Z)/18:2(9Z,12Z)); enzyme: Phosphatidate cytidylyltransferase (CdsA-RA); EC 2.7.7.41
6. CDP-DG(16:1(9Z)/18:2(9Z,12Z)) + Glycerol 3-phosphate => Cytidine monophosphate + PGP(16:1(9Z)/18:2(9Z,12Z)); enzyme: CDP-diacylglycerol--glycerol-3-phosphate 3-phosphatidyltransferase (PL D); EC 2.7.8.5
7. Water + PGP(16:1(9Z)/18:2(9Z,12Z)) => PG(16:1(9Z)/18:2(9Z,12Z)) + Phosphate; enzyme: Phosphatidylglycerophosphatase and protein-tyrosine phosphatase 1 (PTPMT1)
8. CDP-DG(20:4(5Z,8Z,11Z,14Z)/22:1(13Z)) + PG(16:1(9Z)/18:2(9Z,12Z)) => Cytidine monophosphate + CL(16:1(9Z)/18:2(9Z,12Z)/20:4(5Z,8Z,11Z,14Z)/22:1(13Z)); enzyme: Probable cardiolipin synthase (CMP-forming) (CLS)

Linked pathways
Glycolysis via Dihydroxyacetone phosphate

Proteins
Phosphatidate cytidylyltransferase (CdsA-RA, B6IDT4); BcDNA.GH07066 (mino, Q9Y137); 1-acyl-sn-glycerol-3-phosphate acyltransferase (Agpat1, Q9VYJ4); Glycerol-3-phosphate dehydrogenase [NAD(+)], cytoplasmic (Gpdh, Q9VML0); CDP-diacylglycerol--glycerol-3-phosphate 3-phosphatidyltransferase (PL D, Q9VE36); Phosphatidylglycerophosphatase and protein-tyrosine phosphatase 1 (PTPMT1, Q9VCI6); Probable cardiolipin synthase (CMP-forming) (CLS, Q9VBN4)

Metabolites
CDP-DG(16:1(9Z)/18:2(9Z,12Z)); CDP-DG(20:4(5Z,8Z,11Z,14Z)/22:1(13Z)); CL(16:1(9Z)/18:2(9Z,12Z)/20:4(5Z,8Z,11Z,14Z)/22:1(13Z)); Coenzyme A; Cytidine monophosphate; Cytidine triphosphate; Dihydroxyacetone phosphate; Glycerol 3-phosphate; Hydrogen Ion; LPA(16:1(9Z)/0:0); Linoleoyl-CoA; NAD; NADH; PA(16:1(9Z)/18:2(9Z,12Z)); PG(16:1(9Z)/18:2(9Z,12Z)); PGP(16:1(9Z)/18:2(9Z,12Z)); Palmitoleyl-CoA; Phosphate; Pyrophosphate; Water

References
PMID 21676256, PMID 22409430, PMID 21985965, PMID 10731132, PMID 12537568, PMID 12537572